iPfu, Genome-scale metabolic model of Pyrococcus furiosus Strain DSM 3638 (zhanglab/GEM-iPfu): "Coenzyme A Biosynthesis"
Organism: an organism or community that the file does not name
5 reactions and 4 genes.

1. ATP:dephospho-CoA 3-phosphotransferase, EC 2.7.1.24
   ATP + Dephospho-CoA <-> ADP + Coenzyme A (CoA)  (cytosol)
   Genes: PF1294

2. Pantoate kinase (PoK), EC 2.7.1.169
   ATP + (R)-Pantoate (Pant) <-> ADP + 4-phosphopantoate  (cytosol)
   Genes: PF1869
   Evidence: PMID 22940806

3. Phosphopantothenate synthetase (PPS), EC 6.3.2.36
   ATP + beta-Alanine (Ala-beta) + 4-phosphopantoate <-> Diphosphate + AMP + D-4'-Phosphopantothenate  (cytosol)
   Genes: PF1387
   Evidence: PMID 22940806

4. (R)-4-Phosphopantothenate:L-cysteine ligase, EC 6.3.2.5
   CTP + L-Cysteine (Cys-L) + D-4'-Phosphopantothenate <-> Diphosphate + CMP + N-((R)-4-Phosphopantothenoyl)-L-cysteine  (cytosol)
   Genes: PF1440

5. N-[(R)-4-Phosphopantothenoyl]-L-cysteine carboxy-lyase, EC 4.1.1.36
   N-((R)-4-Phosphopantothenoyl)-L-cysteine <-> CO2 + Pantetheine 4'-phosphate  (cytosol)
   Genes: PF1440